One subsystem of AGORA2 Blautia nov ERR2221265, a genome-scale metabolic model of Blautia nov ERR2221265, version 2.01: 4 reactions and 8 genes.

1. Glyoxylate Oxidase
   glyoxylate + H2O + NAD+ => 2 H+ + NADH + oxalate(2-)  (cytosol)
   Genes: ERR2221265.contigs.RAST.CDS.513 or ERR2221265.contigs.RAST.CDS.675
   MetaNetX MNXR100304

2. lacaldehyde reductase (S-propane-1,2-diol forming), EC 1.1.1.77
   H+ + (S)-lactaldehyde + NADH <=> (S)-propane-1,2-diol + NAD+  (cytosol)
   Genes: ERR2221265.contigs.RAST.CDS.709
   Rhea 15936; KEGG R02258; MetaNetX MNXR95714

3. Phosphoglycolate Phosphatase, EC 3.1.3.18
   2-phosphonatoglycolate(3-) + H2O => glycolate + phosphate  (cytosol)
   Genes: ERR2221265.contigs.RAST.CDS.1205 or ERR2221265.contigs.RAST.CDS.1154
   MetaNetX MNXR4193

4. L(+)-tartrate dehydratase, EC 4.2.1.32
   L-tartrate => H2O + Oxaloacetate  (cytosol)
   Genes: (ERR2221265.contigs.RAST.CDS.78 or ERR2221265.contigs.RAST.CDS.3223) or ERR2221265.contigs.RAST.CDS.3224
   MetaNetX MNXR8544

Genes: ERR2221265.contigs.RAST.CDS.513, ERR2221265.contigs.RAST.CDS.675, ERR2221265.contigs.RAST.CDS.709, ERR2221265.contigs.RAST.CDS.1205, ERR2221265.contigs.RAST.CDS.1154, ERR2221265.contigs.RAST.CDS.78, ERR2221265.contigs.RAST.CDS.3223, ERR2221265.contigs.RAST.CDS.3224

Subsystem: Glyoxylate and dicarboxylate metabolism